# Nucleotide metabolism - Enterocloster clostridioformis
KEGG pathway eclf01232
Organism: Enterocloster clostridioformis (Prokaryotes > Bacteria > Clostridia > Enterocloster)
The steps and any description are KEGG's general ones. This genome's genes are matched to them by orthology.
Only part of this genome's gene assignments is listed here.
Class: Pathway map

## Guanine ribonucleotide biosynthesis, IMP => GDP,GTP (module M00050, partly present)
(1) IMP => Xanthosine 5'-phosphate. Reaction R01130.
(2) Xanthosine 5'-phosphate => GMP. ATP + Xanthosine 5'-phosphate + Ammonia <=> AMP + Diphosphate + GMP (R01230, EC 6.3.5.2). Catalysed by GMP synthase (glutamine-hydrolysing): guaA (QMP25_39110). Alternatively: ATP + Xanthosine 5'-phosphate + L-Glutamine + H2O <=> AMP + Diphosphate + GMP + L-Glutamate (R01231, EC 6.3.5.2). Catalysed by GMP synthase (glutamine-hydrolysing): guaA.
(3) GMP <=> GDP. ATP + GMP <=> ADP + GDP (R00332, EC 2.7.4.8). Catalysed by guanylate kinase: gmk (QMP25_09975).
(4) GDP <=> GTP. Reaction R00330.

## Pyrimidine ribonucleotide biosynthesis, UMP => UDP/UTP,CDP/CTP (module M00052, partly present)
(1) UMP <=> UDP. ATP + UMP <=> ADP + UDP (R00158, EC 2.7.4.22). Catalysed by uridylate kinase: pyrH (QMP25_06860).
(2) UDP <=> UTP. Reaction R00156.
(3) UTP => CTP. ATP + UTP + Ammonia <=> ADP + Orthophosphate + CTP (R00571, EC 6.3.4.2). Catalysed by CTP synthase: QMP25_21975. Alternatively: ATP + UTP + L-Glutamine + H2O <=> ADP + Orthophosphate + CTP + L-Glutamate (R00573, EC 6.3.4.2). Catalysed by CTP synthase: QMP25_21975.
(4) CTP <=> CDP. Reaction R00570.

## Further reactions
dUMP => dTMP. dUMP + 5,10-Methylenetetrahydrofolate <=> Dihydrofolate + dTMP (R02101, EC 2.1.1.45). Catalysed by thymidylate synthase: thyA (QMP25_20215).
Adenosine => Inosine. Adenosine + H2O <=> Inosine + Ammonia (R01560, EC 3.5.4.4). Catalysed by adenosine deaminase: add (QMP25_41375); purine-nucleoside/S-methyl-5'-thioadenosine phosphorylase / adenosine deaminase: pgeF (QMP25_10130).
Inosine <=> Hypoxanthine. Inosine + Orthophosphate <=> Hypoxanthine + alpha-D-Ribose 1-phosphate (R01863, EC 2.4.2.1). Catalysed by purine-nucleoside phosphorylase: deoD (QMP25_09520); purine-nucleoside/S-methyl-5'-thioadenosine phosphorylase / adenosine deaminase: pgeF.
Hypoxanthine => Xanthine. Hypoxanthine + NAD+ + H2O <=> Xanthine + NADH + H+ (R01768, EC 1.17.1.4). Catalysed by xanthine dehydrogenase FAD-binding subunit: xdhB (QMP25_14395), xdhB (QMP25_16770); xanthine dehydrogenase iron-sulfur-binding subunit: QMP25_16765.
N6-(1,2-Dicarboxyethyl)-AMP => AMP. N6-(1,2-Dicarboxyethyl)-AMP <=> Fumarate + AMP (R01083, EC 4.3.2.2). Catalysed by adenylosuccinate lyase: purB (QMP25_10445).
Guanosine <=> Guanine. Guanosine + Orthophosphate <=> Guanine + alpha-D-Ribose 1-phosphate (R02147, EC 2.4.2.1). Catalysed by purine-nucleoside phosphorylase: deoD; purine-nucleoside/S-methyl-5'-thioadenosine phosphorylase / adenosine deaminase: pgeF.
Adenine => Hypoxanthine. Adenine + H2O <=> Hypoxanthine + Ammonia (R01244, EC 3.5.4.2). Catalysed by adenine deaminase: QMP25_25250.
Hypoxanthine => IMP. IMP + Diphosphate <=> Hypoxanthine + 5-Phospho-alpha-D-ribose 1-diphosphate (R01132, EC 2.4.2.8). Catalysed by hypoxanthine phosphoribosyltransferase: hpt (QMP25_28350).
Deoxyguanosine <=> Guanine. Deoxyguanosine + Orthophosphate <=> Guanine + 2-Deoxy-D-ribose 1-phosphate (R01969, EC 2.4.2.1). Catalysed by purine-nucleoside phosphorylase: deoD.
Guanine => GMP. GMP + Diphosphate <=> Guanine + 5-Phospho-alpha-D-ribose 1-diphosphate (R01229, EC 2.4.2.8). Catalysed by hypoxanthine phosphoribosyltransferase: hpt.
dGMP <=> dGDP. ATP + dGMP <=> ADP + dGDP (R02090, EC 2.7.4.8). Catalysed by guanylate kinase: gmk.
Uracil => UMP. UMP + Diphosphate <=> Uracil + 5-Phospho-alpha-D-ribose 1-diphosphate (R00966, EC 2.4.2.9). Catalysed by uracil phosphoribosyltransferase: upp (QMP25_09490).
Uridine <=> Uracil. Uridine + Orthophosphate <=> Uracil + alpha-D-Ribose 1-phosphate (R01876, EC 2.4.2.3). Catalysed by uridine phosphorylase: QMP25_07565.
CMP <=> CDP. ATP + CMP <=> ADP + CDP (R00512, EC 2.7.4.25). Catalysed by CMP/dCMP kinase: cmk (QMP25_10840).
Cytidine => Uridine. Cytidine + H2O <=> Uridine + Ammonia (R01878, EC 3.5.4.5). Catalysed by cytidine deaminase: cdd (QMP25_13760).
dCMP <=> dCDP. ATP + dCMP <=> ADP + dCDP (R01665, EC 2.7.4.25). Catalysed by CMP/dCMP kinase: cmk.
Deoxycytidine => Deoxyuridine. Deoxycytidine + H2O <=> Deoxyuridine + Ammonia (R02485, EC 3.5.4.5). Catalysed by cytidine deaminase: cdd.
dCTP => dUTP. dCTP + H2O <=> dUTP + Ammonia (R02325, EC 3.5.4.13). Catalysed by dCTP deaminase: dcd (QMP25_23085).
Adenosine <=> Adenine. Adenosine + Orthophosphate <=> Adenine + alpha-D-Ribose 1-phosphate (R01561, EC 2.4.2.1). Catalysed by purine-nucleoside phosphorylase: deoD; purine-nucleoside/S-methyl-5'-thioadenosine phosphorylase / adenosine deaminase: pgeF.
Xanthine => Xanthosine 5'-phosphate. Xanthosine 5'-phosphate + Diphosphate <=> Xanthine + 5-Phospho-alpha-D-ribose 1-diphosphate (R02142, EC 2.4.2.8). Catalysed by hypoxanthine phosphoribosyltransferase: hpt.
Xanthosine <=> Xanthine. Xanthosine + Orthophosphate <=> Xanthine + alpha-D-Ribose 1-phosphate (R02297, EC 2.4.2.1). Catalysed by purine-nucleoside phosphorylase: deoD.
XTP => Xanthosine 5'-phosphate. XTP + H2O <=> Xanthosine 5'-phosphate + Diphosphate (R02720, EC 3.6.1.66). Catalysed by XTP/dITP diphosphohydrolase: rdgB (QMP25_37270).
dITP => 2'-Deoxyinosine 5'-phosphate. dITP + H2O <=> 2'-Deoxyinosine 5'-phosphate + Diphosphate (R03531, EC 3.6.1.66). Catalysed by XTP/dITP diphosphohydrolase: rdgB.
Deoxyinosine <=> Hypoxanthine. Deoxyinosine + Orthophosphate <=> Hypoxanthine + 2-Deoxy-D-ribose 1-phosphate (R02748, EC 2.4.2.1). Catalysed by purine-nucleoside phosphorylase: deoD.
Deoxyadenosine => Deoxyinosine. Deoxyadenosine + H2O <=> Deoxyinosine + Ammonia (R02556, EC 3.5.4.4). Catalysed by adenosine deaminase: add.
Deoxyadenosine <=> Adenine. Deoxyadenosine + Orthophosphate <=> Adenine + 2-Deoxy-D-ribose 1-phosphate (R02557, EC 2.4.2.1). Catalysed by purine-nucleoside phosphorylase: deoD.
